One subsystem of model (BioSystemsUM/merlinv4_paper), a genome-scale metabolic model of Toxoplasma gondii ME49: 4 reactions and 3 genes.
The model file names no subsystems; reactions are grouped by the subsystem or pathway that their identifiers have in BiGG, VMH, KEGG or MetaCyc, so a group may be only a fragment of its pathway.

- 4 ATP C10H12N5O13P3_C10H12N5O13P3 + 5,6,7,8-Tetrahydrofolate_C19H21N7O6 + 4 L-Glutamate_C5H8NO4 -> 4 Phosphate_HO4P + 4 ADP C10H12N5O10P2_C10H12N5O10P2 + Pentaglutamyl folate (THF)_C39H45N11O18 + 4 H+_H in the 4. ATPC10H12N5O13P3+L-Glutamate+5,6,7,8-Tetrahydrofolate=>H++Phosphate+Pentaglutamylfolate(THF)+ADPC10H12N5O10P2, encoded by TGME49_271350.
- H2O H2O_H2O + 5,10-Methenyltetrahydrofolate_C20H20N7O6 -> 5-Formyltetrahydrofolate_C20H21N7O7 + H+_H in the 4. 5,10-Methenyltetrahydrofolate+H2OH2O=>5-Formyltetrahydrofolate+H+ (EC 2.1.2.10), encoded by TGME49_237470.
- ATP C10H12N5O13P3_C10H12N5O13P3 + 2 Amino 4 hydroxy 6 hydroxymethyl 7 8 dihydropteridine C7H9N5O2_C7H9N5O2 -> AMP C10H12N5O7P_C10H12N5O7P + H+_H + 2 Amino 4 hydroxy 6 hydroxymethyl 7 8 dihydropteridine diphosphate C7H8N5O8P2_C7H8N5O8P2 in the 4. 2Amino4hydroxy6hydroxymethyl78dihydropteridineC7H9N5O2+ATPC10H12N5O13P3=>AMPC10H12N5O7P+H++2Amino4hydroxy6hydroxymethyl78dihydropteridinediphosphateC7H8N5O8P2, encoded by TGME49_259550.
- 4-Aminobenzoate_C7H6NO2 + 2 Amino 4 hydroxy 6 hydroxymethyl 7 8 dihydropteridine diphosphate C7H8N5O8P2_C7H8N5O8P2 -> Diphosphate_HO7P2 + Dihydropteroate_C14H13N6O3 in the 4. 4-Aminobenzoate+2Amino4hydroxy6hydroxymethyl78dihydropteridinediphosphateC7H8N5O8P2=>Diphosphate+Dihydropteroate (EC 2.5.1.15), encoded by TGME49_259550.

Subsystem: Folate Metabolism